One subsystem of Path2Models BMID000000141027, a genome-scale metabolic model of Halalkalicoccus jeotgali (strain DSM 18796 / CECT 7217 / JCM 14584 / KCTC 4019 / B3): 12 reactions and 13 genes.
The model assigns no subsystems; reactions are grouped by the KEGG pathway of their KEGG reaction, so a group may be only a fragment of its pathway. Arrows are two-way because the pipeline did not curate directions.

1. acetyl-CoA:acetoacetyl-CoA C-acetyltransferase (thioester-hydrolysing, carboxymethyl-forming), EC 2.3.3.10, 4.1.3.5
   H(+) + CoA + (3S)-3-hydroxy-3-methylglutaryl-CoA(5-) ⇌ acetoacetyl-CoA(4-) + H2O + acetyl-CoA(4-)  (intracellular)
   Genes: hmgB [HacjB3_06745]

2. Acetyl-CoA:acetyl-CoA C-acetyltransferase, EC 2.3.1.16, 2.3.1.9
   CoA + acetoacetyl-CoA(4-) ⇌ 2 acetyl-CoA(4-)  (intracellular)
   Genes: HACJB3_RS09285 [HacjB3_09580] or HACJB3_RS11130 [HacjB3_11485] or HACJB3_RS14970 [HacjB3_15576]

3. ATP:(R)-mevalonate 5-phosphotransferase, EC 2.7.1.36
   H(+) + (R)-5-phosphonatomevalonate(3-) + ADP ⇌ ATP + (R)-mevalonate  (intracellular)
   Genes: mvk [HacjB3_08710]

4. (R)-Mevalonate:NADP+ oxidoreductase (CoA acylating), EC 1.1.1.34
   2 H(+) + (3S)-3-hydroxy-3-methylglutaryl-CoA(5-) + 2 NADPH ⇌ CoA + (R)-mevalonate + 2 NADP(+)  (intracellular)
   Genes: hmgA [HacjB3_06610]

5. (R)-Mevalonate:NAD+ oxidoreductase (CoA-acetylating), EC 1.1.1.88
   2 H(+) + 2 NADH(2-) + (3S)-3-hydroxy-3-methylglutaryl-CoA(5-) ⇌ CoA + (R)-mevalonate + 2 NAD(+)  (intracellular)
   Genes: hmgA [HacjB3_06610]

6. Isopentenyl-diphosphate delta3-delta2-isomerase, EC 5.3.3.2
   Dimethylallyl diphosphate ⇌ Isopentenyl diphosphate  (intracellular)
   Genes: HACJB3_RS06060 [HacjB3_06290]

7. ATP:(R)-5-diphosphomevalonate carboxy-lyase (adding ATP; isopentenyl-diphosphate-forming), EC 4.1.1.33
   H(+) + CO(2) + ADP + Isopentenyl diphosphate + phosphate ⇌ ATP + (R)-Mevalonate-5-diphosphate  (intracellular)
   Genes: mvaD [HacjB3_11155]

8. GPPSYN-RXN, EC 2.5.1.1, 2.5.1.10, 2.5.1.29
   Dimethylallyl diphosphate + Isopentenyl diphosphate ⇌ Geranyl diphosphate + diphosphate(3-)  (intracellular)
   Genes: HACJB3_RS01805 [HacjB3_01840] or idsA3 [HacjB3_08695] or HACJB3_RS11520 [HacjB3_11890]

9. Geranyl-diphosphate:isopentenyl-diphosphate geranyltrans-transferase, EC 2.5.1.1, 2.5.1.10, 2.5.1.29
   Geranyl diphosphate + Isopentenyl diphosphate ⇌ diphosphate(3-) + Farnesyl diphosphate  (intracellular)
   Genes: HACJB3_RS01805 [HacjB3_01840] or idsA3 [HacjB3_08695] or HACJB3_RS11520 [HacjB3_11890]

10. (2E,6E)-farnesyl-diphosphate:isopentenyl-diphosphate cistransferase (adding 8 isopentenyl units), EC 2.5.1.31
   Farnesyl diphosphate + 8 Isopentenyl diphosphate ⇌ 8 diphosphate(3-) + Undecaprenyl diphosphate  (intracellular)
   Genes: HACJB3_RS05920 [HacjB3_06155]

11. trans,trans-Farnesyl-diphosphate:isopentenyl-diphosphate farnesyltranstransferase, EC 2.5.1.29
   Farnesyl diphosphate + Isopentenyl diphosphate ⇌ diphosphate(3-) + Geranylgeranyl diphosphate  (intracellular)
   Genes: HACJB3_RS01805 [HacjB3_01840] or idsA3 [HacjB3_08695] or HACJB3_RS11520 [HacjB3_11890]

12. geranylgeranyl-diphosphate:isopentenyl-diphosphate cistransferase (adding 7 isopentenyl units), EC 2.5.1.89
   H(+) + Geranylgeranyl diphosphate + 7 Isopentenyl diphosphate ⇌ 7 diphosphate(3-) + tritrans,heptacis-undecaprenyl diphosphate  (intracellular)
   Genes: uppS [HacjB3_06135]

Subsystem: Terpenoid backbone biosynthesis